One subsystem of UTI89 (PaulineGHG/aucomana), a genome-scale metabolic model of an organism or community that the file does not name: 4 reactions and 5 genes.

- ATP [cytosol] + H2O [cytosol] + arsenate [extracellular] → arsenate [cytosol] + ADP [cytosol] + phosphate [cytosol] + H+ [cytosol]. RXN-22326, encoded by UTI89_C4277.
- arsenate + glutathione + a glutaredoxin dithiol + 2 H+ → arsenous acid + a [glutaredoxin]-glutathione disulfide + H2O in the cytosol. arsenate reductase, encoded by (UTI89_C4021) or (UTI89_C2811) or (UTI89_C4152).
- arsenous acid + 3 glutathione → arsenic triglutathione + 3 H2O in the cytosol. RXN-21019, no gene assigned.
- ATP [cytosol] + an arsenite-[ArsD arsenite metallochaperone] complex [cytosol] + 4 H2O [cytosol] → arsenous acid [extracellular] + ADP [cytosol] + phosphate [cytosol] + an [ArsD arsenite metallochaperone] [cytosol] + H+ [cytosol]. cell division inhibitor, membrane ATPase MinD, encoded by UTI89_C1360.

Subsystem: arsenate detoxification I